# Cysteine and methionine metabolism - Ralstonia pickettii 12J
KEGG pathway rpi00270
Organism: Ralstonia pickettii 12J (Prokaryotes > Bacteria > Betaproteobacteria > Ralstonia)
The steps and any description are KEGG's general ones. This genome's genes are matched to them by orthology.
Class: Metabolism > Amino acid metabolism

Cysteine and methionine are sulfur-containing amino acids. Cysteine is synthesized from serine through different pathways in different organism groups. In bacteria and plants, cysteine is converted from serine (via acetylserine) by transfer of hydrogen sulfide. In animals, methionine-derived homocysteine is used as sulfur source and its condensation product with serine (cystathionine) is converted to cysteine. Cysteine is metabolized to pyruvate in multiple routes. Methionine is an essential amino acid, which animals cannot synthesize. In bacteria and plants, methionine is synthesized from aspartate. S-Adenosylmethionine (SAM), synthesized from methionine and ATP, is a methyl group donor in many important transfer reactions including DNA methylation for regulation of gene expression. SAM may also be used to regenerate methionine in the methionine salvage pathway.

Methionine biosynthesis, aspartate => homoserine => methionine (module M00017, partly present):
1. L-Aspartate => 4-Phospho-L-aspartate. ATP + L-Aspartate <=> ADP + 4-Phospho-L-aspartate (R00480, EC 2.7.2.4). Catalysed by aspartate kinase: Rpic_1012.
2. 4-Phospho-L-aspartate => L-Aspartate 4-semialdehyde. L-Aspartate 4-semialdehyde + Orthophosphate + NADP+ <=> 4-Phospho-L-aspartate + NADPH + H+ (R02291, EC 1.2.1.11). Catalysed by aspartate-semialdehyde dehydrogenase: Rpic_2141.
3. L-Aspartate 4-semialdehyde <=> L-Homoserine. L-Homoserine + NAD+ <=> L-Aspartate 4-semialdehyde + NADH + H+ (R01773, EC 1.1.1.3). Catalysed by homoserine dehydrogenase: Rpic_1202. Alternatively: L-Homoserine + NADP+ <=> L-Aspartate 4-semialdehyde + NADPH + H+ (R01775, EC 1.1.1.3). Catalysed by homoserine dehydrogenase: Rpic_1202.
4. L-Homoserine <=> O-Succinyl-L-homoserine. Succinyl-CoA + L-Homoserine <=> CoA + O-Succinyl-L-homoserine (R01777, EC 2.3.1.46). Catalysed by homoserine O-acetyltransferase/O-succinyltransferase: Rpic_3723.
5. O-Succinyl-L-homoserine => L-Cystathionine. Reaction R03260. No gene is listed for this step.
6. From the product of step 3: L-Homoserine => O-Phospho-L-homoserine. Reaction R01771. No gene is listed for this step.
7. O-Phospho-L-homoserine => L-Cystathionine. Reaction R13363. No gene is listed for this step.
8. L-Cystathionine => L-Homocysteine. L-Cystathionine + H2O <=> L-Homocysteine + Ammonia + Pyruvate (R01286, EC 4.4.1.13). Catalysed by cysteine-S-conjugate beta-lyase: Rpic_1908.
9. L-Homocysteine => L-Methionine. 5-Methyltetrahydrofolate + L-Homocysteine <=> Tetrahydrofolate + L-Methionine (R00946, EC 2.1.1.13). Catalysed by 5-methyltetrahydrofolate--homocysteine methyltransferase: Rpic_0147, Rpic_0149. Alternatively: 5-Methyltetrahydropteroyltri-L-glutamate + L-Homocysteine <=> Tetrahydropteroyltri-L-glutamate + L-Methionine (R04405, EC 2.1.1.14). Catalysed by 5-methyltetrahydropteroyltriglutamate--homocysteine methyltransferase: Rpic_4542.

Methionine degradation (module M00035, partly present):
1. L-Methionine => S-Adenosyl-L-methionine. Orthophosphate + Diphosphate + S-Adenosyl-L-methionine <=> ATP + L-Methionine + H2O (R00177, EC 2.5.1.6). Catalysed by S-adenosylmethionine synthetase: Rpic_0036, Rpic_1694.
2. S-Adenosyl-L-methionine => S-Adenosyl-L-homocysteine. Reaction R04858. No gene is listed for this step.
3. S-Adenosyl-L-homocysteine => L-Homocysteine. S-Adenosyl-L-homocysteine + H2O <=> Adenosine + L-Homocysteine (R00192, EC 3.13.2.1). Catalysed by adenosylhomocysteinase: Rpic_3656.
4. L-Serine + L-Homocysteine => L-Cystathionine. Reaction R01290. No gene is listed for this step.

Further reactions:
S-Adenosyl-L-methionine => S-Adenosylmethioninamine. S-Adenosyl-L-methionine + H+ <=> S-Adenosylmethioninamine + CO2 (R00178, EC 4.1.1.50). Catalysed by S-adenosylmethionine decarboxylase: Rpic_4125.
S-Adenosylmethioninamine => 5'-Methylthioadenosine. S-Adenosylmethioninamine + Putrescine <=> 5'-Methylthioadenosine + Spermidine (R01920, EC 2.5.1.16). Catalysed by spermidine synthase: Rpic_4120.
5'-Methylthioadenosine => 5-Methylthio-D-ribose. 5'-Methylthioadenosine + H2O <=> Adenine + 5-Methylthio-D-ribose (R01401, EC 3.2.2.9). Catalysed by adenosylhomocysteine nucleosidase: Rpic_3891.
5'-Methylthioadenosine => S-Methyl-5-thio-D-ribose 1-phosphate. 5'-Methylthioadenosine + Orthophosphate <=> Adenine + S-Methyl-5-thio-D-ribose 1-phosphate (R01402, EC 2.4.2.28). Catalysed by purine-nucleoside/S-methyl-5'-thioadenosine phosphorylase / adenosine deaminase: Rpic_1918.
4-Methylthio-2-oxobutanoic acid => L-Methionine. 4-Methylthio-2-oxobutanoic acid + L-Glutamate <=> L-Methionine + 2-Oxoglutarate (R07396, EC 2.6.1.57). Catalysed by aromatic-amino-acid transaminase: Rpic_0875.
S-Adenosyl-L-homocysteine => S-Ribosyl-L-homocysteine. S-Adenosyl-L-homocysteine + H2O <=> S-Ribosyl-L-homocysteine + Adenine (R00194, EC 3.2.2.9). Catalysed by adenosylhomocysteine nucleosidase: Rpic_3891.
L-Serine <=> O-Acetyl-L-serine. L-Serine + Acetyl-CoA <=> O-Acetyl-L-serine + CoA (R00586, EC 2.3.1.30). Catalysed by serine O-acetyltransferase: Rpic_1003.
Methanethiol => L-Methionine. O-Acetyl-L-homoserine + Methanethiol <=> L-Methionine + Acetate (R00651, EC 2.5.1.49). Catalysed by O-acetylhomoserine (thiol)-lyase: Rpic_1991, Rpic_4877.
L-Homoserine => O-Acetyl-L-homoserine. Acetyl-CoA + L-Homoserine <=> CoA + O-Acetyl-L-homoserine (R01776, EC 2.3.1.31). Catalysed by homoserine O-acetyltransferase/O-succinyltransferase: Rpic_3723.
O-Acetyl-L-homoserine => L-Homocysteine. O-Acetyl-L-homoserine + Hydrogen sulfide <=> L-Homocysteine + Acetate (R01287, EC 2.5.1.49). Catalysed by O-acetylhomoserine (thiol)-lyase: Rpic_1991, Rpic_4877.
O-Acetyl-L-homoserine => L-Homocysteine. O-Acetyl-L-homoserine + Thiosulfate + Thioredoxin + H+ <=> L-Homocysteine + Sulfite + Thioredoxin disulfide + Acetate (R02026). Catalysed by O-acetylhomoserine (thiol)-lyase: Rpic_1991, Rpic_4877.
2-Oxobutanoate <=> (S)-2-Aminobutanoate. (S)-2-Aminobutanoate + 2-Oxoglutarate <=> 2-Oxobutanoate + L-Glutamate (R10991, EC 2.6.1.42). Catalysed by branched-chain amino acid aminotransferase: Rpic_4107.
(S)-2-Aminobutanoate => gamma-L-Glutamyl-L-2-aminobutyrate. ATP + L-Glutamate + (S)-2-Aminobutanoate <=> ADP + Orthophosphate + gamma-L-Glutamyl-L-2-aminobutyrate (R10993, EC 6.3.2.2). Catalysed by glutamate---cysteine ligase: Rpic_0200.
L-Cysteine <=> Pyruvate. L-Cysteine + H2O <=> Hydrogen sulfide + Pyruvate + Ammonia (R00782, EC 4.4.1.13). Catalysed by cysteine-S-conjugate beta-lyase: Rpic_1908.
Mercaptopyruvate => Pyruvate. Mercaptopyruvate + Thioredoxin <=> Hydrogen sulfide + Pyruvate + Thioredoxin disulfide (R03105, EC 2.8.1.2). Catalysed by thiosulfate/3-mercaptopyruvate sulfurtransferase: Rpic_2431.
L-Cystine => Thiocysteine. L-Cystine + H2O <=> Pyruvate + Ammonia + Thiocysteine (R02408, EC 4.4.1.13). Catalysed by cysteine-S-conjugate beta-lyase: Rpic_1908.
L-Serine => Dehydroalanine. L-Serine <=> Dehydroalanine + H2O (R00590, EC 4.3.1.17). Catalysed by L-serine dehydratase: Rpic_3490.
O-Phospho-L-serine <=> 3-Phosphonooxypyruvate. O-Phospho-L-serine + 2-Oxoglutarate <=> 3-Phosphonooxypyruvate + L-Glutamate (R04173, EC 2.6.1.52). Catalysed by phosphoserine aminotransferase: Rpic_0773.
3-Phosphonooxypyruvate <=> 3-Phospho-D-glycerate. 3-Phospho-D-glycerate + NAD+ <=> 3-Phosphonooxypyruvate + NADH + H+ (R01513, EC 1.1.1.95). Catalysed by D-3-phosphoglycerate dehydrogenase / 2-oxoglutarate reductase: Rpic_3740, Rpic_3984.
1-Aminocyclopropane-1-carboxylate => 2-Oxobutanoate. 1-Aminocyclopropane-1-carboxylate + H2O <=> 2-Oxobutanoate + Ammonia (R00997, EC 3.5.99.7). Catalysed by 1-aminocyclopropane-1-carboxylate deaminase: Rpic_2004.
O-Acetyl-L-serine => S-Sulfo-L-cysteine. O-Acetyl-L-serine + Thiosulfate <=> S-Sulfo-L-cysteine + Acetate (R03132, EC 2.5.1.144). Catalysed by S-sulfo-L-cysteine synthase (O-acetyl-L-serine-dependent): Rpic_0787.
(2R)-3-Sulfolactate <=> 3-Sulfopyruvate. (2R)-3-Sulfolactate + NAD+ <=> 3-Sulfopyruvate + NADH + H+ (R07136, EC 1.1.1.37). Catalysed by malate dehydrogenase: Rpic_2153.
